Organism: Bos taurus
Category: Metabolic

Description:
A triglyceride (TG, triacylglycerol, TAG, or triacylglyceride) is an ester derived from glycerol and three fatty acids. Triglycerides are the main constituents of body fat in humans and other animals, as well as vegetable fat. They are also present in the blood to enable the bidirectional transference of adipose fat and blood glucose from the liver, and are a major component of human skin oils (Wikipedia). De novo biosynthesis of triglycerides is also known as the phosphatidic acid pathway, and it is mainly associated with the liver and adipose tissue. All membrane-localized enzymes are coloured dark green in the image. First, dihydroxyacetone phosphate (or glycerone phosphate) from glycolysis is used by the cytosolic enzyme glycerol-3-phosphate dehydrogenase [NAD(+)] to synthesize sn-glycerol 3-phosphate. Second, the mitochondrial outer membrane enzyme glycerol-3-phosphate acyltransferase esterifies an acyl-group to the sn-1 position of sn-glycerol 3-phosphate to form 1-acyl-sn-glycerol 3-phosphate (lysophosphatidic acid or LPA). The next three steps are localized to the endoplasmic reticulum membrane. The enzyme 1-acyl-sn-glycerol-3-phosphate acyltransferase converts LPA into phosphatidic acid (1,2-diacyl-sn-glycerol 3-phosphate) by esterifying an acyl-group to the sn-2 position of the glycerol backbone. Next, magnesium-dependent phosphatidate phosphatase catalyzes the conversion of phosphatidic acid into diacylglycerol. Last, the enzyme diacylglycerol O-acyltransferase synthesizes triacylglycerol from diacylglycerol and a fatty acyl-CoA.

Proteins:
Glycerol-3-phosphate dehydrogenase [NAD(+)], cytoplasmic (GPD1, Q5EA88); Dihydroxyacetone phosphate acyltransferase (GNPAT, A4IF87); Lipin 1 (LPIN1, E1BPE8); Diacylglycerol O-acyltransferase 1 (DGAT1, Q8MK44); 1-acyl-sn-glycerol-3-phosphate acyltransferase alpha (AGPAT1, Q95JH2)

Metabolites:
Anteisopentacosanoyl-CoA; Anteisotridecanoyl-CoA; Coenzyme A; DG(a-25:0/12:0/0:0); Dihydroxyacetone phosphate; Glycerol 3-phosphate; Hydrogen Ion; LPA(a-25:0/0:0); Lauroyl-CoA; NAD; NADH; PA(a-25:0/12:0); Phosphate; TG(a-25:0/12:0/a-13:0); Water

Reactions:
1. NADH + Dihydroxyacetone phosphate + Hydrogen Ion => NAD + Glycerol 3-phosphate; catalysed by Glycerol-3-phosphate dehydrogenase [NAD(+)], cytoplasmic (GPD1)
2. Anteisopentacosanoyl-CoA + Glycerol 3-phosphate => Coenzyme A + LPA(a-25:0/0:0); catalysed by Dihydroxyacetone phosphate acyltransferase (GNPAT)
3. Transport: LPA(a-25:0/0:0) [Mitochondrial Outer Membrane] => LPA(a-25:0/0:0) [Endoplasmic Reticulum Membrane]
4. LPA(a-25:0/0:0) + Lauroyl-CoA => Coenzyme A + PA(a-25:0/12:0); catalysed by 1-acyl-sn-glycerol-3-phosphate acyltransferase alpha (AGPAT1)
5. Water + PA(a-25:0/12:0) => Phosphate + DG(a-25:0/12:0/0:0); catalysed by Lipin 1 (LPIN1)
6. Anteisotridecanoyl-CoA + DG(a-25:0/12:0/0:0) => Coenzyme A + TG(a-25:0/12:0/a-13:0); catalysed by Diacylglycerol O-acyltransferase 1 (DGAT1)

Linked pathways:
Glycolysis via Dihydroxyacetone phosphate

Pathway: De Novo Triacylglycerol Biosynthesis TG(a-25:0/12:0/a-13:0) (SMP0110674, PW111717)